KBase model GCF_000055945.1: Oxidative Phosphorylation
Organism: Lawsonia intracellularis PHE/MN1-00
5 reactions and 6 genes.
The model file names no subsystems; reactions are grouped by the subsystem or pathway that their identifiers have in BiGG, VMH, KEGG or MetaCyc, so a group may be only a fragment of its pathway.

reaction | equation | compartment | EC | gene rule | PMID
rxn10118_c0: hydrogenase (ubiquinone-8: 2 protons) | 2 H+ [cytosol] + H2 [cytosol] + Ubiquinone-8 [cytosol] => 2 H+ [extracellular space] + Ubiquinol-8 [cytosol] | several | 1.18.99.1 | LI_RS02415 or (LI_RS02420 and LI_RS01525) | -
rxn10117_c0: Hydrogenase (Demethylmenaquinone-8: 2 protons) | 2 H+ [cytosol] + H2 [cytosol] + 2-Demethylmenaquinone 8 [cytosol] => 2 H+ [extracellular space] + 2-Demethylmenaquinol 8 [cytosol] | several | 1.18.99.1 | LI_RS02415 | -
rxn08557_c0: glycerol-3-phosphate dehydrogenase (menaquinone-8) | Glycerol-3-phosphate + Menaquinone 8 => Glycerone-phosphate + Menaquinol 8 | cytosol | 1.1.99.5 | LI_RS05940 and LI_RS05945 | -
rxn10806_c0: cytochrome oxidase bd (menaquinol-8: 2 protons) | 0.5 O2 [cytosol] + 2 H+ [cytosol] + Menaquinol 8 [cytosol] => H2O [cytosol] + 2 H+ [extracellular space] + Menaquinone 8 [cytosol] | several | - | LI_RS01525 or LI_RS01530 | -
rxn10119_c0: Hydrogenase (menaquinone8: 2 protons) | 2 H+ [cytosol] + H2 [cytosol] + Menaquinone 8 [cytosol] => 2 H+ [extracellular space] + Menaquinol 8 [cytosol] | several | 1.18.99.1 | LI_RS02415 | -